One subsystem of Aliivibrio_sp_S50_bc45_testmultiplegenomes (TheMEMOLab/SalmonMicrobialGenomeAtlas_SMGA), a genome-scale metabolic model of an organism or community that the file does not name: 14 reactions and 14 genes.
The model file names no subsystems; reactions are grouped by the subsystem or pathway that their identifiers have in BiGG, VMH, KEGG or MetaCyc, so a group may be only a fragment of its pathway.

1. GTP 8 9 hydrolase, EC 3.5.4.16
   H2O + GTP => Formamidopyrimidine nucleoside triphosphate  (cytosol)
   Genes: Aliivibrio_sp._S50_bc45__testmultiplegenomes.RAST.CDS.2307

2. formamidopyrimidine nucleoside triphosphate amidohydrolase, EC 3.5.4.16
   H2O + Formamidopyrimidine nucleoside triphosphate <=> H+ + Formate + 2,5-Diaminopyrimidine nucleoside triphosphate  (cytosol)
   Genes: Aliivibrio_sp._S50_bc45__testmultiplegenomes.RAST.CDS.2307

3. 2 5 Diaminopyrimidine nucleoside triphosphate mutase, EC 3.5.4.16
   2,5-Diaminopyrimidine nucleoside triphosphate <=> 2,5-Diamino-6-(5-triphosphoryl-3,4-trihydroxy-2-oxopentyl)- amino-4-oxopyrimidine  (cytosol)
   Genes: Aliivibrio_sp._S50_bc45__testmultiplegenomes.RAST.CDS.2307

4. 2 Amino 4 hydroxy 6 erythro 1 2 3 trihydroxypropyl dihydropteridine triphosphate hydrolase, EC 3.5.4.16
   2,5-Diamino-6-(5-triphosphoryl-3,4-trihydroxy-2-oxopentyl)- amino-4-oxopyrimidine => H2O + 2-Amino-4-hydroxy-6-(erythro-1,2,3-trihydroxypropyl)dihydropteridine triphosphate  (cytosol)
   Genes: Aliivibrio_sp._S50_bc45__testmultiplegenomes.RAST.CDS.1359 or Aliivibrio_sp._S50_bc45__testmultiplegenomes.RAST.CDS.2307

5. 2 Amino 4 hydroxy 6 erythro 1 2 3 trihydroxypropyl dihydropteridine triphosphate phosphohydrolase alkaline optimum, EC 3.1.3.1
   3 H2O + 2-Amino-4-hydroxy-6-(erythro-1,2,3-trihydroxypropyl)dihydropteridine triphosphate => 3 H+ + 3 Phosphate + Dihydroneopterin  (cytosol)
   Genes: Aliivibrio_sp._S50_bc45__testmultiplegenomes.RAST.CDS.1643 or Aliivibrio_sp._S50_bc45__testmultiplegenomes.RAST.CDS.2038

6. 2 amino 4 hydroxy 6 D erythro 1 2 3 trihydroxypropyl 7 8 dihydropteridine glycolaldehyde lyase, EC 4.1.2.25
   Dihydroneopterin <=> 6-hydroxymethyl dihydropterin + Glycolaldehyde  (cytosol)
   Genes: Aliivibrio_sp._S50_bc45__testmultiplegenomes.RAST.CDS.202

7. 2 amino 4 hydroxy 6 hydroxymethyl 7 8 dihydropteridine 4 aminobenzoate 2 amino 4 hydroxydihydropteridine 6 methenyltransferase, EC 2.5.1.15
   4-Aminobenzoate + 6-hydroxymethyl dihydropterin <=> H2O + Dihydropteroate  (cytosol)
   Genes: Aliivibrio_sp._S50_bc45__testmultiplegenomes.RAST.CDS.1008 or (Aliivibrio_sp._S50_bc45__testmultiplegenomes.RAST.CDS.946 or Aliivibrio_sp._S50_bc45__testmultiplegenomes.RAST.CDS.201)

8. 7 8 dihydropteroate L glutamate ligase ADP forming, EC 6.3.2.12, 6.3.2.17
   ATP + L-Glutamate + Dihydropteroate => H+ + ADP + Phosphate + 7,8-Dihydrofolate  (cytosol)
   Genes: Aliivibrio_sp._S50_bc45__testmultiplegenomes.RAST.CDS.2399 and Aliivibrio_sp._S50_bc45__testmultiplegenomes.RAST.CDS.2399

9. ATP 2 amino 4 hydroxy 6 hydroxymethyl 7 8 dihydropteridine 6 pyrophosphotransferase, EC 2.7.6.3
   ATP + 6-hydroxymethyl dihydropterin => H+ + AMP + 6-hydroxymethyl-dihydropterin pyrophosphate  (cytosol)
   Genes: Aliivibrio_sp._S50_bc45__testmultiplegenomes.RAST.CDS.946 or Aliivibrio_sp._S50_bc45__testmultiplegenomes.RAST.CDS.201

10. 2 amino 4 hydroxy 6 hydroxymethyl 7 8 dihydropteridine diphosphate 4 aminobenzoate 2 amino 4 hydroxydihydropteridine 6 methenyltransferase, EC 2.5.1.15
   4-Aminobenzoate + 6-hydroxymethyl-dihydropterin pyrophosphate => H+ + Diphosphate + Dihydropteroate  (cytosol)
   Genes: Aliivibrio_sp._S50_bc45__testmultiplegenomes.RAST.CDS.1008 or (Aliivibrio_sp._S50_bc45__testmultiplegenomes.RAST.CDS.201 or Aliivibrio_sp._S50_bc45__testmultiplegenomes.RAST.CDS.946)

11. chorismate L glutamine aminotransferase, EC 2.6.1.85
   L-Glutamine + Chorismate <=> L-Glutamate + 4-amino-4-deoxychorismate  (cytosol)
   Genes: Aliivibrio_sp._S50_bc45__testmultiplegenomes.RAST.CDS.242 or Aliivibrio_sp._S50_bc45__testmultiplegenomes.RAST.CDS.1733

12. 4 amino 4 deoxychorismate pyruvate lyase, EC 4.1.3.38
   4-amino-4-deoxychorismate => H+ + Pyruvate + 4-Aminobenzoate  (cytosol)
   Genes: Aliivibrio_sp._S50_bc45__testmultiplegenomes.RAST.CDS.2441

13. 5 6 7 8 tetrahydrobiopterin NAD plus oxidoreductase, EC 1.5.1.34, 1.6.99.7
   H+ + NADH + 6,7-Dihydrobiopterin <=> NAD+ + Tetrahydrobiopterin  (cytosol)
   Genes: Aliivibrio_sp._S50_bc45__testmultiplegenomes.RAST.CDS.3552 or Aliivibrio_sp._S50_bc45__testmultiplegenomes.RAST.CDS.4239

14. 5 6 7 8 tetrahydrobiopterin NADP plus oxidoreductase, EC 1.5.1.34
   H+ + NADPH + 6,7-Dihydrobiopterin <=> NADP+ + Tetrahydrobiopterin  (cytosol)
   Genes: Aliivibrio_sp._S50_bc45__testmultiplegenomes.RAST.CDS.4239 or Aliivibrio_sp._S50_bc45__testmultiplegenomes.RAST.CDS.3552

Genes: Aliivibrio_sp._S50_bc45__testmultiplegenomes.RAST.CDS.2307, Aliivibrio_sp._S50_bc45__testmultiplegenomes.RAST.CDS.242, Aliivibrio_sp._S50_bc45__testmultiplegenomes.RAST.CDS.1733, Aliivibrio_sp._S50_bc45__testmultiplegenomes.RAST.CDS.3552, Aliivibrio_sp._S50_bc45__testmultiplegenomes.RAST.CDS.4239, Aliivibrio_sp._S50_bc45__testmultiplegenomes.RAST.CDS.2399, Aliivibrio_sp._S50_bc45__testmultiplegenomes.RAST.CDS.1008, Aliivibrio_sp._S50_bc45__testmultiplegenomes.RAST.CDS.946, Aliivibrio_sp._S50_bc45__testmultiplegenomes.RAST.CDS.201, Aliivibrio_sp._S50_bc45__testmultiplegenomes.RAST.CDS.202, Aliivibrio_sp._S50_bc45__testmultiplegenomes.RAST.CDS.1643, Aliivibrio_sp._S50_bc45__testmultiplegenomes.RAST.CDS.2038, Aliivibrio_sp._S50_bc45__testmultiplegenomes.RAST.CDS.1359, Aliivibrio_sp._S50_bc45__testmultiplegenomes.RAST.CDS.2441

Subsystem: Folate biosynthesis